3-methylbutanol biosynthesis (engineered) in an organism or community that the file does not name
Subsystem of NM10 (wtscott31/megasphaera-mjr8396c-gem), a genome-scale metabolic model of an organism or community that the file does not name. It holds 9 reactions and 5 genes.

- NAD + D-erythro-3-Methylmalate => CO2 + NADH + 2-Oxobutyrate in the cytosol. (2R,3S)-3-methylmalate:NAD+ oxidoreductase (EC 1.1.1.85), encoded by APHY01000010_1_53. KEGG R00994; MetaNetX MNXR106779.
- NAD + Glycerol <=> H+ + NADH + D-Glyceraldehyde in the cytosol. Glycerol:NAD+ oxidoreductase (EC 1.1.1.21), encoded by APHY01000019_1_7. KEGG R01036; MetaNetX MNXR95709.
- H2O + Acetyl-CoA + 3-Methyl-2-oxobutanoate => H+ + CoA + 2-Isopropylmalate in the cytosol. acetyl-CoA:3-methyl-2-oxobutanoate C-acetyltransferase (thioester-hydrolysing, carboxymethyl-forming) (EC 2.3.3.13), encoded by APHY01000010_1_56. KEGG R01213; MetaNetX MNXR100879.
- 2-Isopropylmalate <=> H2O + 2-Isopropylmaleate in the cytosol. 2-Isopropylmalate hydro-lyase (EC 4.2.1.33), encoded by APHY01000010_1_54 and APHY01000010_1_55. KEGG R03968; MetaNetX MNXR100826.
- 3-Isopropylmalate <=> H2O + 2-Isopropylmaleate in the cytosol. 3-Isopropylmalate hydro-lyase (EC 4.2.1.33), encoded by APHY01000010_1_54 and APHY01000010_1_55. KEGG R04001; MetaNetX MNXR100827.
- 2-Isopropylmalate <=> 3-Isopropylmalate in the cytosol. 3-isopropylmalate dehydratase (EC 4.2.1.33), encoded by APHY01000010_1_54 and APHY01000010_1_55. KEGG R10170; MetaNetX MNXR113536.
- NAD + 3-Isopropylmalate <=> H+ + NADH + 2-isopropyl-3-oxosuccinate in the cytosol. 3-Isopropylmalate:NAD+ oxidoreductase (EC 1.1.1.85), encoded by APHY01000010_1_53. KEGG R04426; MetaNetX MNXR100878.
- H+ + 2-isopropyl-3-oxosuccinate => CO2 + 4MOP in the cytosol. 2-Oxo-4-methyl-3-carboxypentanoate decarboxylation (EC 1.1.1.85), no gene assigned. KEGG R01652; MetaNetX MNXR102180.
- NAD + 3-Isopropylmalate => CO2 + NADH + 4MOP in the cytosol. 3-isopropylmalate dehydrogenase (EC 1.1.1.85), encoded by APHY01000010_1_53. KEGG R10052; MetaNetX MNXR113436.